A KEGG organism pathway
Organism: Francisella tularensis subsp. tularensis WY96-3418 (Prokaryotes > Bacteria > other Gammaproteobacteria > Francisella)
Genes are placed on KEGG's reference pathway by orthology. The organism may not use every step.

[Reactions]
- Thiamin monophosphate => Thiamine. Thiamin monophosphate + H2O <=> Thiamine + Orthophosphate (R02135, EC 3.1.3.100). Catalysed by ribosome biogenesis GTPase / thiamine phosphate phosphatase: rsgA (FTW_1587).
- Thiamine => Thiamin diphosphate. ATP + Thiamine <=> AMP + Thiamin diphosphate (R00619, EC 2.7.6.2). Catalysed by thiamine pyrophosphokinase: FTW_1482.
- Thiamin diphosphate => Thiamin monophosphate. Thiamin diphosphate + H2O <=> Thiamin monophosphate + Orthophosphate (R00615, EC 3.6.1.-). Catalysed by ribosome biogenesis GTPase / thiamine phosphate phosphatase: rsgA.
- Thiamin diphosphate => Thiamin triphosphate. Thiamin diphosphate + ADP <=> Thiamin triphosphate + AMP (R11319, EC 2.7.4.3). Catalysed by adenylate kinase: adk (FTW_1200).
- D-Glyceraldehyde 3-phosphate + Pyruvate => 1-Deoxy-D-xylulose 5-phosphate. Pyruvate + D-Glyceraldehyde 3-phosphate <=> 1-Deoxy-D-xylulose 5-phosphate + CO2 (R05636, EC 2.2.1.7). Catalysed by 1-deoxy-D-xylulose-5-phosphate synthase: dxs (FTW_0925).
- [Enzyme]-cysteine + L-Cysteine => [Enzyme]-S-sulfanylcysteine. [Enzyme]-cysteine + L-Cysteine <=> [Enzyme]-S-sulfanylcysteine + L-Alanine (R07460, EC 2.8.1.7). Catalysed by cysteine desulfurase: FTW_0720.

The pathway described above: Thiamine metabolism - Francisella tularensis subsp. tularensis WY96-3418
KEGG pathway ftw00730
Class: Metabolism > Metabolism of cofactors and vitamins
